Vitamin A metabolism in Salmonella enterica subsp enterica serovar Heidelberg str 41573
Subsystem of AGORA2 Salmonella enterica subsp enterica serovar Heidelberg str 41573, a genome-scale metabolic model of Salmonella enterica subsp enterica serovar Heidelberg str 41573, version 2.01. It holds 4 reactions and 9 genes.

1. Retinol Dehydrogenase (All-Trans), EC 1.1.1.1, 1.1.1.105
   NAD+ + All-trans-Retinol <=> H+ + NADH + All-trans-Retinal  (cytosol)
   Genes: WP_000864920.1 or SEEH1573_RS40345 or SEEH1573_RS41095 or WP_000152574.1 or SEEH1573_RS41395
   Rhea 21287; KEGG R02124; MetaNetX MNXR103439

2. Retinol Isomerase (11-Cis), EC 5.2.1.7
   All-trans-Retinol <=> 11-cis-retinol  (cytosol)
   Genes: WP_001216339.1
   MetaNetX MNXR104002

3. Long-Chain-Alcohol O-Fatty-Acyltransferase, EC 2.3.1.75, 2.3.1.76, 2.3.1.135
   Palmitoyl-CoA (n-C16:0CoA) + 11-cis-retinol <=> 11-Cis-Retinyl-Palmitate + CoA  (cytosol)
   Genes: WP_000086692.1 or WP_000582915.1 or SEEH1573_RS32830
   KEGG R08381

4. Acyl-CoA:retinol O-acyltransferase
   Acyl coenzyme A + All-trans-Retinol <=> Retinyl Ester + CoA + H+  (cytosol)
   Genes: SEEH1573_RS32830 or WP_000582915.1 or WP_000086692.1